Streptomycin biosynthesis in Clostridioides difficile CD196
Subsystem of Clostridium_difficile_CD196_SEED_model (yw595/SEED), a genome-scale metabolic model of Clostridioides difficile CD196. It holds 4 reactions and 4 genes.
The model file names no subsystems; reactions are grouped by the subsystem or pathway that their identifiers have in BiGG, VMH, KEGG or MetaCyc, so a group may be only a fragment of its pathway.

- Glucose-1-phosphate + TTP <=> PPi + dTDPglucose in the cytosol. dTTP:alpha-D-glucose-1-phosphate thymidylyltransferase (EC 2.7.7.33), encoded by peg.239.
- dTDPglucose => H2O + dTDP-4-oxo-6-deoxy-D-glucose in the cytosol. dTDPglucose 4,6-hydro-lyase (EC 4.2.1.46), encoded by peg.241.
- dTDP-4-oxo-6-deoxy-D-glucose <=> dTDP-4-oxo-L-rhamnose in the cytosol. dTDP-4-dehydro-6-deoxy-D-glucose 3,5-epimerase (EC 5.1.3.13), encoded by peg.240.
- NADP + dTDP-rhamnose <=> NADPH + H+ + dTDP-4-oxo-L-rhamnose in the cytosol. dTDP-6-deoxy-L-mannose:NADP+ 4-oxidoreductase (EC 1.1.1.133), encoded by peg.238.